One subsystem of Model Exported from COBRA Toolbox (emilpaulitz/PCM), a genome-scale metabolic model of an organism or community that the file does not name: 6 reactions and 4 genes.

1. ATP:L-aspartate 4-phosphotransferase, EC 2.7.2.4
   Adenosine 5-triphosphate + Aspartate + 69.2518 prot_G00149 => Adenosine 5-diphosphate + Aspartyl-4-phosphate  (chloroplast)
   Genes: ATAre_2_1G37740

2. L-Aspartate-4-semialdehyde:NADP+ oxidoreductase (phosphorylating) (reversible), EC 1.2.1.11
   Nicotinamide adenine dinucleotide phosphate - reduced + H+, proton + Aspartyl-4-phosphate + 0.448082 prot_standard => Nicotinamide adenine dinucleotide phosphate + Orthophosphate + Aspartate 4-semialdehyde  (chloroplast)

3. L-Aspartate-4-semialdehyde:NADP+ oxidoreductase (phosphorylating), EC 1.2.1.11
   Nicotinamide adenine dinucleotide phosphate + Orthophosphate + Aspartate 4-semialdehyde + 0.448082 prot_standard => Nicotinamide adenine dinucleotide phosphate - reduced + H+, proton + Aspartyl-4-phosphate  (chloroplast)

4. ATP:L-aspartate 4-phosphotransferase, EC 2.7.2.4
   Adenosine 5-triphosphate + Aspartate + 42.631 prot_G00867 => Adenosine 5-diphosphate + Aspartyl-4-phosphate  (chloroplast)
   Genes: ATAre_2_3G11100

5. ATP:L-aspartate 4-phosphotransferase, EC 2.7.2.4
   Adenosine 5-triphosphate + Aspartate + 69.8065 prot_G01194 => Adenosine 5-diphosphate + Aspartyl-4-phosphate  (chloroplast)
   Genes: ATAre_2_4G27040

6. ATP:L-aspartate 4-phosphotransferase, EC 2.7.2.4
   Adenosine 5-triphosphate + Aspartate + 43.3825 prot_G01455 => Adenosine 5-diphosphate + Aspartyl-4-phosphate  (chloroplast)
   Genes: ATAre_2_5G21070

Subsystem: MetaCyc:L-homoserine biosynthesis